1809.26 (emmamglass/ProbioticsAndWomensHealth): fatty acid beta-oxidation II (peroxisome)
Organism: Mycobacterium ulcerans
3 reactions and 46 genes.
The model file names no subsystems; reactions are grouped by the subsystem or pathway that their identifiers have in BiGG, VMH, KEGG or MetaCyc, so a group may be only a fragment of its pathway.
Gene identifiers with a prefix, such as mul:MUL_4790, appear to be sequence matches in KEGG and can belong to other species.

1. Acyl-Coa Oxidase, EC 1.3.3.6
   Myristoyl-CoA + O2 => H2O2 + (2E)-Tetradecenoyl-CoA  (cytosol)
   Genes: mul:MUL_4790 or mli:MULP_00141 or rpa:RPA4798 or fre:Franean1_4497 or mul:MUL_4948 or psey:GU243_03785 or mir:OCQ_28740 or mul:MUL_1151 or cuh:BJN34_30970 or mmae:MMARE11_51820 or cdo:CDOO_09020 or mxe:MYXE_09170 or rpx:Rpdx1_4212 or dit:C3V38_08715 or mul:MUL_1233 or mli:MULP_01605 or mul:MUL_2756 or reh:H16_B0721 or mtuc:J113_21320 or mmi:MMAR_1491 or rme:Rmet_0845 or rpa:RPA1236 or rpc:RPC_2197 or rpa:RPA1709 or mmi:MMAR_0374 or eke:EK0264_09235 or rpa:RPA1710 or psee:FRP1_20730 or rpa:RPA1708 or rca:Rcas_1889 or btk:BT9727_2327 or mli:MULP_05541 or mul:MUL_2432 or mhas:MHAS_03063 or mul:MUL_4704 or rha:RHA1_ro10306 or mul:MUL_3843 or rpe:RPE_3823 or rpt:Rpal_1908 or gom:D7316_02529

2. Acyl-Coa Oxidase, EC 1.3.3.6
   O2 + Palmitoyl-CoA => H2O2 + (2E)-Hexadecenoyl-CoA  (cytosol)
   Genes: mul:MUL_4790 or mli:MULP_00141 or rpa:RPA4798 or fre:Franean1_4497 or mul:MUL_4948 or psey:GU243_03785 or mir:OCQ_28740 or mul:MUL_1151 or cuh:BJN34_30970 or mmae:MMARE11_51820 or cdo:CDOO_09020 or mxe:MYXE_09170 or rpx:Rpdx1_4212 or dit:C3V38_08715 or mul:MUL_1233 or mli:MULP_01605 or mul:MUL_2756 or reh:H16_B0721 or mtuc:J113_21320 or mmi:MMAR_1491 or rme:Rmet_0845 or gau:GAU_0440 or rpa:RPA1236 or rpc:RPC_2197 or rpa:RPA1709 or mmi:MMAR_0374 or eke:EK0264_09235 or rpa:RPA1710 or psee:FRP1_20730 or rpa:RPA1708 or rca:Rcas_1889 or btk:BT9727_2327 or mli:MULP_05541 or mul:MUL_2432 or mhas:MHAS_03063 or mul:MUL_4704 or rha:RHA1_ro10306 or mul:MUL_3843 or rpe:RPE_3823 or rpt:Rpal_1908 or gom:D7316_02529

3. Acyl-Coa Oxidase, EC 1.3.3.6
   Hexanoyl-CoA + O2 => H2O2 + (2E)-Hexenoyl-CoA  (cytosol)
   Genes: mul:MUL_4790 or mli:MULP_00141 or rpa:RPA4798 or fre:Franean1_4497 or fnu:FN1424 or mul:MUL_4948 or psey:GU243_03785 or mir:OCQ_28740 or mul:MUL_1151 or cuh:BJN34_30970 or mmae:MMARE11_51820 or cdo:CDOO_09020 or bmb:BruAb1_1314 or mxe:MYXE_09170 or cthm:CFE_1422 or rpx:Rpdx1_4212 or dit:C3V38_08715 or chy:CHY_1350 or mul:MUL_1233 or mli:MULP_01605 or mul:MUL_2756 or reh:H16_B0752 or reh:H16_B0721 or mtuc:J113_21320 or mmi:MMAR_1491 or rme:Rmet_0845 or rpa:RPA1236 or rpc:RPC_2197 or rpa:RPA1709 or mmi:MMAR_0374 or eke:EK0264_09235 or rpa:RPA1710 or psee:FRP1_20730 or rpa:RPA1708 or rca:Rcas_1889 or btk:BT9727_2327 or mli:MULP_05541 or mul:MUL_2432 or mhas:MHAS_03063 or mul:MUL_4704 or rha:RHA1_ro10306 or mul:MUL_3843 or rpe:RPE_3823 or rpt:Rpal_1908 or gom:D7316_02529

Genes: mul:MUL_4790, mli:MULP_00141, rpa:RPA4798, fre:Franean1_4497, mul:MUL_4948, psey:GU243_03785, mir:OCQ_28740, mul:MUL_1151, cuh:BJN34_30970, mmae:MMARE11_51820, cdo:CDOO_09020, mxe:MYXE_09170, rpx:Rpdx1_4212, dit:C3V38_08715, mul:MUL_1233, mli:MULP_01605, mul:MUL_2756, reh:H16_B0721, mtuc:J113_21320, mmi:MMAR_1491, rme:Rmet_0845, rpa:RPA1236, rpc:RPC_2197, rpa:RPA1709, mmi:MMAR_0374, eke:EK0264_09235, rpa:RPA1710, psee:FRP1_20730, rpa:RPA1708, rca:Rcas_1889, btk:BT9727_2327, mli:MULP_05541, mul:MUL_2432, mhas:MHAS_03063, mul:MUL_4704, rha:RHA1_ro10306, mul:MUL_3843, rpe:RPE_3823, rpt:Rpal_1908, gom:D7316_02529, gau:GAU_0440, fnu:FN1424, bmb:BruAb1_1314, cthm:CFE_1422, chy:CHY_1350, reh:H16_B0752